Miscellaneous in Escherichia coli MS 145 7
Subsystem of AGORA2 Escherichia coli MS 145 7, a genome-scale metabolic model of Escherichia coli MS 145 7, version 2.01. It holds 16 reactions and 30 genes.

- ADP + beta-L-Aldose 1-phosphate <-> ADP-aldose + hydrogenphosphate in the cytosol. ADP:alpha-D-aldose-1-phosphate adenylyltransferase, encoded by WP_001090347.1.
- Amide + Water <-> R total + Ammonium in the cytosol. Amide hydrolase, encoded by HMPREF9348_RS05225 or WP_001295506.1.
- 2,3-bisphosphonato-D-glycerate(5-) + ATP + proton <-> ADP + Cyclic 2,3-bisphospho-D-glycerate + hydrogenphosphate in the cytosol. cyclic 2,3-diphosphoglycerate synthase, encoded by WP_001219242.1 or HMPREF9348_RS13780.
- L-arginine + Glyceraldehyde 3-phosphate <-> proton + L-N2-(2-Carboxyethyl)arginine + hydrogenphosphate in the cytosol. D-Glyceraldehyde 3-phosphate phosphatase, encoded by WP_000357259.1 or HMPREF9348_RS20255.
- Carbon dioxide + Water <-> proton + Bicarbonate in the cytosol. Carboxylic Acid Dissociation (EC 4.2.1.1), encoded by HMPREF9348_RS15005 or WP_000658648.1 or HMPREF9348_RS08980 or WP_000651599.1.
- Peptidylproline-(Omega=0) <-> Peptidylproline-(Omega=180) in the cytosol. Peptidylproline Cis-Trans-Isomerase (EC 5.2.1.8), encoded by WP_000861334.1.
- N-Substituted-Aminoacyl-tRNA + Water -> N-Substituted-Amino-Acid + tRNA in the cytosol. Aminoacyl-tRNA Aminoacylhydrolase (EC 3.1.1.29), encoded by HMPREF9348_RS09310.
- Peptide-2-[3-Carboxy-3-(Methylammonio)Propyl]-L-Histidine + S-Adenosyl-L-homocysteine + proton <-> Peptide-2-(3-Carboxy-3-Aminopropyl)-L-Histidine + S-Adenosyl-L-methionine in the cytosol. S-Adenosyl-L-Methionine:2- (3-Carboxy-3-Aminopropyl)-L-Histidine Methyltransferase (EC 2.1.1.98), encoded by WP_000068701.1.
- 2-Hydroxymethylnaphthalene + Nicotinamide adenine dinucleotide <-> 2-Naphthaldehyde + proton + Nicotinamide adenine dinucleotide - reduced in the cytosol. alcohol:NAD+ oxidoreductase, encoded by HMPREF9348_RS09730 or HMPREF9348_RS24085 or WP_001443420.1 or WP_000737352.1 or WP_024198508.1 or HMPREF9348_RS17745 or HMPREF9348_RS07395 or HMPREF9348_RS03575.
- 1-Hydroxymethylnaphthalene + Nicotinamide adenine dinucleotide <-> 1-Naphthaldehyde + proton + Nicotinamide adenine dinucleotide - reduced in the cytosol. alcohol:NAD+ oxidoreductase, encoded by HMPREF9348_RS07395 or WP_024198508.1 or HMPREF9348_RS17745 or HMPREF9348_RS03575 or HMPREF9348_RS09730 or WP_000737352.1 or HMPREF9348_RS24085 or WP_001443420.1.
- Water + Phosphate monoester <-> proton + alcohol + hydrogenphosphate in the cytosol. Orthophosphoric-monoester phosphohydrolase (alkaline optimum), encoded by WP_000985552.1.
- Nicotinamide adenine dinucleotide + Peptide diphthamide <-> proton + Nicotinamide + Peptide N-(ADP-D-ribosyl)diphthamide in the cytosol. NAD+:peptide-diphthamide N-(ADP-D-ribosyl)transferase, encoded by HMPREF9348_RS11850 or WP_000477852.1.
- Primary alcohol + Nicotinamide adenine dinucleotide <-> Aldehyde + proton + Nicotinamide adenine dinucleotide - reduced in the cytosol. primary_alcohol:NAD+ oxidoreductase, encoded by WP_001443420.1 or HMPREF9348_RS24085 or WP_000737352.1 or HMPREF9348_RS09730 or HMPREF9348_RS03575 or HMPREF9348_RS17745 or WP_024198508.1 or HMPREF9348_RS07395.
- [Acetyl-CoA carboxylase] phosphate + Water <-> [Acetyl-CoA carboxylase] + proton + hydrogenphosphate in the cytosol. [Acetyl-CoA carboxylase] phosphate phosphohydrolase, encoded by WP_000482901.1 or WP_000057871.1.
- Hydrogen peroxide + methanol -> formaldehyde + 2 Water in the cytosol. Peroxidase (Multiple Substrates) (EC 1.11.1.21, 1.11.1.6, 1.11.1.7), encoded by (HMPREF9348_RS05155 or HMPREF9348_RS21455) or (HMPREF9348_RS05155 or WP_001199458.1).
- Secondary alcohol + Nicotinamide adenine dinucleotide <-> proton + Ketone + Nicotinamide adenine dinucleotide - reduced in the cytosol. Secondary_alcohol:NAD+ oxidoreductase, encoded by WP_024198508.1 or HMPREF9348_RS17745 or HMPREF9348_RS07395 or HMPREF9348_RS03575 or HMPREF9348_RS09730 or HMPREF9348_RS24085 or WP_001443420.1 or WP_000737352.1.